Pathway: Metabolic pathways - Helicovermis profundi (part 3 of 6)
KEGG pathway hprf01100
Organism: Helicovermis profundi (Prokaryotes > Bacteria > Clostridia > Helicovermis)
Genes are placed on KEGG's reference pathway by orthology. The organism may not use every step.

De novo purine biosynthesis, PRPP + glutamine => IMP (module M00048, partly present):
Step 4: 5'-Phosphoribosyl-N-formylglycinamide <=> 2-(Formamido)-N1-(5'-phosphoribosyl)acetamidine. ATP + 5'-Phosphoribosyl-N-formylglycinamide + L-Glutamine + H2O <=> ADP + Orthophosphate + 2-(Formamido)-N1-(5'-phosphoribosyl)acetamidine + L-Glutamate (R04463, EC 6.3.5.3). Catalysed by phosphoribosylformylglycinamidine synthase: HLPR_07440.
Step 5: 2-(Formamido)-N1-(5'-phosphoribosyl)acetamidine <=> Aminoimidazole ribotide. ATP + 2-(Formamido)-N1-(5'-phosphoribosyl)acetamidine <=> ADP + Orthophosphate + Aminoimidazole ribotide (R04208, EC 6.3.3.1). Catalysed by phosphoribosylformylglycinamidine cyclo-ligase: purM (HLPR_07480).
Step 6: Aminoimidazole ribotide <=> 5-Carboxyamino-1-(5-phospho-D-ribosyl)imidazole. Reaction R07404. No gene is listed for this step.
Step 7: 5-Carboxyamino-1-(5-phospho-D-ribosyl)imidazole <=> 1-(5-Phospho-D-ribosyl)-5-amino-4-imidazolecarboxylate (R07405, EC 5.4.99.18). Catalysed by 5-(carboxyamino)imidazole ribonucleotide mutase: purE (HLPR_07450).
Step 8: 1-(5-Phospho-D-ribosyl)-5-amino-4-imidazolecarboxylate <=> 1-(5'-Phosphoribosyl)-5-amino-4-(N-succinocarboxamide)-imidazole. ATP + 1-(5-Phospho-D-ribosyl)-5-amino-4-imidazolecarboxylate + L-Aspartate <=> ADP + Orthophosphate + 1-(5'-Phosphoribosyl)-5-amino-4-(N-succinocarboxamide)-imidazole (R04591, EC 6.3.2.6). Catalysed by phosphoribosylaminoimidazole-succinocarboxamide synthase: HLPR_07460.
Step 9: 1-(5'-Phosphoribosyl)-5-amino-4-(N-succinocarboxamide)-imidazole <=> 1-(5'-Phosphoribosyl)-5-amino-4-imidazolecarboxamide. 1-(5'-Phosphoribosyl)-5-amino-4-(N-succinocarboxamide)-imidazole <=> Fumarate + 1-(5'-Phosphoribosyl)-5-amino-4-imidazolecarboxamide (R04559, EC 4.3.2.2). Catalysed by adenylosuccinate lyase: purB.
Step 10: 1-(5'-Phosphoribosyl)-5-amino-4-imidazolecarboxamide <=> 1-(5'-Phosphoribosyl)-5-formamido-4-imidazolecarboxamide. 10-Formyltetrahydrofolate + 1-(5'-Phosphoribosyl)-5-amino-4-imidazolecarboxamide <=> Tetrahydrofolate + 1-(5'-Phosphoribosyl)-5-formamido-4-imidazolecarboxamide (R04560, EC 2.1.2.3). Catalysed by phosphoribosylaminoimidazolecarboxamide formyltransferase / IMP cyclohydrolase: purH (HLPR_07500).
Step 11: 1-(5'-Phosphoribosyl)-5-formamido-4-imidazolecarboxamide <=> IMP. IMP + H2O <=> 1-(5'-Phosphoribosyl)-5-formamido-4-imidazolecarboxamide (R01127, EC 3.5.4.10). Catalysed by phosphoribosylaminoimidazolecarboxamide formyltransferase / IMP cyclohydrolase: purH.

Pentose phosphate pathway (Pentose phosphate cycle) (module M00004, partly present):
Step 1: beta-D-Glucose 6-phosphate <=> D-Glucono-1,5-lactone 6-phosphate. beta-D-Glucose 6-phosphate + NADP+ <=> D-Glucono-1,5-lactone 6-phosphate + NADPH + H+ (R02736, EC 1.1.1.363, 1.1.1.49). Catalysed by glucose-6-phosphate 1-dehydrogenase: zwf (HLPR_05110). Alternatively: beta-D-Glucose 6-phosphate + NAD+ <=> D-Glucono-1,5-lactone 6-phosphate + NADH + H+ (R10907, EC 1.1.1.363). Catalysed by glucose-6-phosphate 1-dehydrogenase: zwf.
Step 2: D-Glucono-1,5-lactone 6-phosphate <=> 6-Phospho-D-gluconate. Reaction R02035. No gene is listed for this step.
Step 3: 6-Phospho-D-gluconate <=> D-Ribulose 5-phosphate. 6-Phospho-D-gluconate + NADP+ <=> D-Ribulose 5-phosphate + CO2 + NADPH + H+ (R01528, EC 1.1.1.44). Catalysed by 6-phosphogluconate dehydrogenase: gnd (HLPR_05100). Alternatively: 6-Phospho-D-gluconate + NAD+ <=> D-Ribulose 5-phosphate + CO2 + NADH + H+ (R10221, EC 1.1.1.343). Catalysed by 6-phosphogluconate dehydrogenase: gnd.
Step 4: D-Ribulose 5-phosphate <=> D-Xylulose 5-phosphate. Reaction R01529 (rpe), as in step 13 of module M00165.
Step 5: From the product of step 3: D-Ribulose 5-phosphate <=> D-Ribose 5-phosphate. Reaction R01056 (rpiB), as in step 12 of module M00165.
Step 6: D-Ribose 5-phosphate + D-Xylulose 5-phosphate <=> Sedoheptulose 7-phosphate + D-Glyceraldehyde 3-phosphate. Reaction R01641 (tkt, HLPR_06040, HLPR_06050), as in step 11 of module M00165.
Step 7: Sedoheptulose 7-phosphate + D-Glyceraldehyde 3-phosphate <=> D-Erythrose 4-phosphate + D-Fructose 6-phosphate. Reaction R08575. No gene is listed for this step.
Step 8: D-Erythrose 4-phosphate + D-Xylulose 5-phosphate <=> D-Fructose 6-phosphate + D-Glyceraldehyde 3-phosphate. Reaction R01067 (tkt, HLPR_06040, HLPR_06050), as in step 7 of module M00165.
Step 9: D-Fructose 6-phosphate <=> alpha-D-Glucose 6-phosphate. Reaction R13199 (HLPR_14940), as in step 2 of module M00001.
Step 10: alpha-D-Glucose 6-phosphate <=> beta-D-Glucose 6-phosphate (R02739, EC 5.3.1.9). Catalysed by glucose-6-phosphate isomerase: HLPR_14940.

Tetrahydrofolate biosynthesis, GTP => THF (module M00126, partly present):
Step 1: GTP <=> Formamidopyrimidine nucleoside triphosphate. GTP + H2O <=> Formamidopyrimidine nucleoside triphosphate (R00428, EC 3.5.4.16). Catalysed by GTP cyclohydrolase IA: folE (HLPR_21000).
Step 2: Formamidopyrimidine nucleoside triphosphate <=> 2,5-Diaminopyrimidine nucleoside triphosphate. Formamidopyrimidine nucleoside triphosphate + H2O <=> 2,5-Diaminopyrimidine nucleoside triphosphate + Formate (R05046, EC 3.5.4.16). Catalysed by GTP cyclohydrolase IA: folE.
Step 3: 2,5-Diaminopyrimidine nucleoside triphosphate <=> 2,5-Diamino-6-(5'-triphosphoryl-3',4'-trihydroxy-2'-oxopentyl)-amino-4-oxopyrimidine (R05048, EC 3.5.4.16). Catalysed by GTP cyclohydrolase IA: folE.
Step 4: 2,5-Diamino-6-(5'-triphosphoryl-3',4'-trihydroxy-2'-oxopentyl)-amino-4-oxopyrimidine <=> 7,8-Dihydroneopterin 3'-triphosphate. 7,8-Dihydroneopterin 3'-triphosphate + H2O <=> 2,5-Diamino-6-(5'-triphosphoryl-3',4'-trihydroxy-2'-oxopentyl)-amino-4-oxopyrimidine (R04639, EC 3.5.4.16). Catalysed by GTP cyclohydrolase IA: folE.
Step 5: 7,8-Dihydroneopterin 3'-triphosphate <=> Dihydroneopterin phosphate. Reaction R04638. No gene is listed for this step.
Step 6: Dihydroneopterin phosphate <=> 7,8-Dihydroneopterin. Reaction R04621. No gene is listed for this step.
Step 7: 7,8-Dihydroneopterin <=> 6-(Hydroxymethyl)-7,8-dihydropterin. 7,8-Dihydroneopterin <=> Glycolaldehyde + 6-(Hydroxymethyl)-7,8-dihydropterin (R03504, EC 4.1.2.25). Catalysed by 7,8-dihydroneopterin aldolase/epimerase/oxygenase: folB (HLPR_20980).
Step 8: 6-(Hydroxymethyl)-7,8-dihydropterin <=> 6-Hydroxymethyl-7,8-dihydropterin diphosphate. ATP + 6-(Hydroxymethyl)-7,8-dihydropterin <=> AMP + 6-Hydroxymethyl-7,8-dihydropterin diphosphate (R03503, EC 2.7.6.3). Catalysed by 2-amino-4-hydroxy-6-hydroxymethyldihydropteridine diphosphokinase: folK (HLPR_20970).
Step 9: From the product of step 7: 6-(Hydroxymethyl)-7,8-dihydropterin <=> Dihydropteroate. 6-(Hydroxymethyl)-7,8-dihydropterin + 4-Aminobenzoate <=> Dihydropteroate + H2O (R03066, EC 2.5.1.15). Catalysed by dihydropteroate synthase: folP (HLPR_20990).
Step 10: From the product of step 8: 6-Hydroxymethyl-7,8-dihydropterin diphosphate <=> Dihydropteroate. 6-Hydroxymethyl-7,8-dihydropterin diphosphate + 4-Aminobenzoate <=> Diphosphate + Dihydropteroate (R03067, EC 2.5.1.15). Catalysed by dihydropteroate synthase: folP.
Step 11: Dihydropteroate <=> Dihydrofolate. ATP + Dihydropteroate + L-Glutamate <=> ADP + Orthophosphate + Dihydrofolate (R02237, EC 6.3.2.12, 6.3.2.17). Catalysed by dihydrofolate synthase / folylpolyglutamate synthase: HLPR_06670.
Step 12: Dihydrofolate <=> Tetrahydrofolate. Reaction R00936 or R00939. No gene is listed for this step.

Citrate cycle (TCA cycle, Krebs cycle) (module M00009, partly present):
Step 1: Acetyl-CoA + Oxaloacetate <=> Citrate. Reaction R00351 (HLPR_12550), as in step 1 of module M00010.
Step 2: Citrate <=> Isocitrate. Reaction R01325 (HLPR_12570), as in step 2 of module M00010. Then: Reaction R01900 (HLPR_12570), as in step 2 of module M00010. Alternatively: Reaction R01324 (HLPR_12570), as in step 2 of module M00010.
Step 3: Isocitrate <=> 2-Oxoglutarate. Reaction R00709 (HLPR_12560), as in step 3 of module M00010.
Step 4: 2-Oxoglutarate + Enzyme N6-(lipoyl)lysine => [Dihydrolipoyllysine-residue succinyltransferase] S-succinyldihydrolipoyllysine. Reaction R00621 then R03316 or R01700. No gene is listed for this step.
Step 5: [Dihydrolipoyllysine-residue succinyltransferase] S-succinyldihydrolipoyllysine => Succinyl-CoA + Enzyme N6-(dihydrolipoyl)lysine. Reaction R02570. No gene is listed for this step.
Step 6: Enzyme N6-(dihydrolipoyl)lysine <=> Enzyme N6-(lipoyl)lysine. Reaction R07618 (lpdA), as in step 4 of module M00307.
* Alternative to steps 4-5: 2-Oxoglutarate <=> Succinyl-CoA. 2 Reduced ferredoxin + Succinyl-CoA + CO2 + 2 H+ <=> 2 Oxidized ferredoxin + 2-Oxoglutarate + CoA (R01197, EC 1.2.7.11, 1.2.7.3). Catalysed by 2-oxoglutarate/2-oxoacid ferredoxin oxidoreductase subunit alpha: HLPR_05250, HLPR_13810; 2-oxoglutarate/2-oxoacid ferredoxin oxidoreductase subunit beta: HLPR_05260, HLPR_13800; 2-oxoglutarate ferredoxin oxidoreductase subunit delta: HLPR_05240, HLPR_13820; 2-oxoglutarate ferredoxin oxidoreductase subunit gamma: HLPR_05270, HLPR_13790.
Step 7: Succinyl-CoA <=> Succinate. Succinyl-CoA + Acetate <=> Acetyl-CoA + Succinate (R10343, EC 2.8.3.18). Catalysed by succinyl-CoA:acetate CoA-transferase: HLPR_25130.
Step 8: Succinate <=> Fumarate. Reaction R02164. No gene is listed for this step.
Step 9: Fumarate <=> (S)-Malate. (S)-Malate <=> Fumarate + H2O (R01082, EC 4.2.1.2). Catalysed by fumarate hydratase subunit alpha: HLPR_25170; fumarate hydratase subunit beta: HLPR_25160.
Step 10: (S)-Malate <=> Oxaloacetate. Reaction R00342 or R00361. No gene is listed for this step.

Riboflavin biosynthesis, plants and bacteria, GTP => riboflavin/FMN/FAD (module M00125, partly present):
Step 1: GTP <=> 2,5-Diamino-6-(5-phospho-D-ribosylamino)pyrimidin-4(3H)-one. GTP + 4 H2O <=> Formate + 2,5-Diamino-6-(5-phospho-D-ribosylamino)pyrimidin-4(3H)-one + 2 Orthophosphate (R00425, EC 3.5.4.25). Catalysed by 3,4-dihydroxy 2-butanone 4-phosphate synthase / GTP cyclohydrolase II: HLPR_18580.
Step 2: 2,5-Diamino-6-(5-phospho-D-ribosylamino)pyrimidin-4(3H)-one <=> 5-Amino-6-(5'-phosphoribosylamino)uracil. 2,5-Diamino-6-(5-phospho-D-ribosylamino)pyrimidin-4(3H)-one + H2O <=> 5-Amino-6-(5'-phosphoribosylamino)uracil + Ammonia (R03459, EC 3.5.4.26). Catalysed by diaminohydroxyphosphoribosylaminopyrimidine deaminase / 5-amino-6-(5-phosphoribosylamino)uracil reductase: ribD (HLPR_18600).
Step 3: 5-Amino-6-(5'-phosphoribosylamino)uracil <=> 5-Amino-6-(5'-phospho-D-ribitylamino)uracil. 5-Amino-6-(5'-phospho-D-ribitylamino)uracil + NADP+ <=> 5-Amino-6-(5'-phosphoribosylamino)uracil + NADPH + H+ (R03458, EC 1.1.1.193). Catalysed by diaminohydroxyphosphoribosylaminopyrimidine deaminase / 5-amino-6-(5-phosphoribosylamino)uracil reductase: ribD.
Step 4: 5-Amino-6-(5'-phospho-D-ribitylamino)uracil <=> 5-Amino-6-(1-D-ribitylamino)uracil. Reaction R07280. No gene is listed for this step.
Step 5: New starting compound: D-Ribulose 5-phosphate <=> L-3,4-Dihydroxybutan-2-one 4-phosphate. D-Ribulose 5-phosphate <=> L-3,4-Dihydroxybutan-2-one 4-phosphate + Formate (R07281, EC 4.1.99.12). Catalysed by 3,4-dihydroxy 2-butanone 4-phosphate synthase / GTP cyclohydrolase II: HLPR_18580.
Step 6: 5-Amino-6-(1-D-ribitylamino)uracil + L-3,4-Dihydroxybutan-2-one 4-phosphate <=> 6,7-Dimethyl-8-(D-ribityl)lumazine. 5-Amino-6-(1-D-ribitylamino)uracil + L-3,4-Dihydroxybutan-2-one 4-phosphate <=> 6,7-Dimethyl-8-(D-ribityl)lumazine + 2 H2O + Orthophosphate (R04457, EC 2.5.1.78). Catalysed by 6,7-dimethyl-8-ribityllumazine synthase: ribE (HLPR_18570).
Step 7: 6,7-Dimethyl-8-(D-ribityl)lumazine <=> Riboflavin. 2 6,7-Dimethyl-8-(D-ribityl)lumazine <=> Riboflavin + 5-Amino-6-(1-D-ribitylamino)uracil (R00066, EC 2.5.1.9). Catalysed by riboflavin synthase: HLPR_18590.
Step 8: Riboflavin <=> FMN. ATP + Riboflavin <=> ADP + FMN (R00549, EC 2.7.1.26). Catalysed by riboflavin kinase / FMN adenylyltransferase: HLPR_16570.
Step 9: FMN <=> FAD. ATP + FMN <=> Diphosphate + FAD (R00161, EC 2.7.7.2). Catalysed by riboflavin kinase / FMN adenylyltransferase: HLPR_16570.

Pimeloyl-ACP biosynthesis, BioC-BioH pathway, malonyl-ACP => pimeloyl-ACP (module M00572, partly present):
Step 1: Malonyl-[acyl-carrier protein] <=> Malonyl-[acp] methyl ester. Reaction R09543. No gene is listed for this step.
Step 2: Malonyl-[acp] methyl ester <=> 3-Ketoglutaryl-[acp] methyl ester. Malonyl-[acp] methyl ester + Malonyl-[acyl-carrier protein] <=> 3-Ketoglutaryl-[acp] methyl ester + CO2 + Acyl-carrier protein (R10115, EC 2.3.1.179). Catalysed by 3-oxoacyl-[acyl-carrier-protein] synthase II: fabF.
Step 3: 3-Ketoglutaryl-[acp] methyl ester <=> 3-Hydroxyglutaryl-[acp] methyl ester. 3-Ketoglutaryl-[acp] methyl ester + NADPH + H+ <=> 3-Hydroxyglutaryl-[acp] methyl ester + NADP+ (R10116, EC 1.1.1.100). Catalysed by 3-oxoacyl-[acyl-carrier protein] reductase: fabG, HLPR_21670.
Step 4: 3-Hydroxyglutaryl-[acp] methyl ester <=> Enoylglutaryl-[acp] methyl ester. 3-Hydroxyglutaryl-[acp] methyl ester <=> Enoylglutaryl-[acp] methyl ester + H2O (R10117, EC 4.2.1.59). Catalysed by 3-hydroxyacyl-[acyl-carrier-protein] dehydratase: fabZ.
Step 5: Enoylglutaryl-[acp] methyl ester <=> Glutaryl-[acp] methyl ester. Enoylglutaryl-[acp] methyl ester + NADPH + H+ <=> Glutaryl-[acp] methyl ester + NADP+ (R10118, EC 1.3.1.10). Catalysed by enoyl-[acyl-carrier protein] reductase I: fabI.
Step 6: Glutaryl-[acp] methyl ester <=> 3-Ketopimeloyl-[acp] methyl ester. Glutaryl-[acp] methyl ester + Malonyl-[acyl-carrier protein] <=> 3-Ketopimeloyl-[acp] methyl ester + CO2 + Acyl-carrier protein (R10119, EC 2.3.1.179). Catalysed by 3-oxoacyl-[acyl-carrier-protein] synthase II: fabF.
Step 7: 3-Ketopimeloyl-[acp] methyl ester <=> 3-Hydroxypimeloyl-[acp] methyl ester. 3-Ketopimeloyl-[acp] methyl ester + NADPH + H+ <=> 3-Hydroxypimeloyl-[acp] methyl ester + NADP+ (R10120, EC 1.1.1.100). Catalysed by 3-oxoacyl-[acyl-carrier protein] reductase: fabG, HLPR_21670.
Step 8: 3-Hydroxypimeloyl-[acp] methyl ester <=> Enoylpimeloyl-[acp] methyl ester. 3-Hydroxypimeloyl-[acp] methyl ester <=> Enoylpimeloyl-[acp] methyl ester + H2O (R10121, EC 4.2.1.59). Catalysed by 3-hydroxyacyl-[acyl-carrier-protein] dehydratase: fabZ.
Step 9: Enoylpimeloyl-[acp] methyl ester <=> Pimeloyl-[acyl-carrier protein] methyl ester. Enoylpimeloyl-[acp] methyl ester + NADPH + H+ <=> Pimeloyl-[acyl-carrier protein] methyl ester + NADP+ (R10122, EC 1.3.1.10). Catalysed by enoyl-[acyl-carrier protein] reductase I: fabI.
Step 10: Pimeloyl-[acyl-carrier protein] methyl ester <=> Pimeloyl-[acyl-carrier protein]. Reaction R09725. No gene is listed for this step.

Methionine biosynthesis, aspartate => homoserine => methionine (module M00017, partly present):
Step 1: L-Aspartate <=> 4-Phospho-L-aspartate. Reaction R00480 (HLPR_03100, HLPR_10190, dapG), as in step 1 of module M00016.
Step 2: 4-Phospho-L-aspartate <=> L-Aspartate 4-semialdehyde. Reaction R02291 (HLPR_09210), as in step 2 of module M00016.
Step 3: L-Aspartate 4-semialdehyde <=> L-Homoserine. Reaction R01773 (HLPR_10220), as in step 3 of module M00018. Alternatively: Reaction R01775 (HLPR_10220), as in step 3 of module M00018.
Step 4: L-Homoserine <=> O-Succinyl-L-homoserine. Reaction R01777. No gene is listed for this step.
Step 5: O-Succinyl-L-homoserine <=> L-Cystathionine. Reaction R03260. No gene is listed for this step.
Step 6: From the product of step 3: L-Homoserine <=> O-Phospho-L-homoserine. Reaction R01771 (thrB), as in step 4 of module M00018.
Step 7: O-Phospho-L-homoserine <=> L-Cystathionine. Reaction R13363. No gene is listed for this step.
Step 8: L-Cystathionine <=> L-Homocysteine. L-Cystathionine + H2O <=> L-Homocysteine + Ammonia + Pyruvate (R01286, EC 4.4.1.13). Catalysed by cysteine-S-conjugate beta-lyase: HLPR_18760.
Step 9: L-Homocysteine <=> L-Methionine. 5-Methyltetrahydrofolate + L-Homocysteine <=> Tetrahydrofolate + L-Methionine (R00946, EC 2.1.1.13). Catalysed by 5-methyltetrahydrofolate--homocysteine methyltransferase: HLPR_19700.

Siroheme biosynthesis, glutamyl-tRNA => siroheme (module M00846, partly present):
Step 1: L-Glutamyl-tRNA(Glu) <=> (S)-4-Amino-5-oxopentanoate. L-Glutamyl-tRNA(Glu) + NADPH + H+ <=> (S)-4-Amino-5-oxopentanoate + tRNA(Glu) + NADP+ (R04109, EC 1.2.1.70). Catalysed by glutamyl-tRNA reductase: hemA (HLPR_10630).
Step 2: (S)-4-Amino-5-oxopentanoate <=> 5-Aminolevulinate. 5-Aminolevulinate <=> (S)-4-Amino-5-oxopentanoate (R02272, EC 5.4.3.8). Catalysed by glutamate-1-semialdehyde 2,1-aminomutase: hemL (HLPR_10680), HLPR_25320.
Step 3: 5-Aminolevulinate <=> Porphobilinogen. 2 5-Aminolevulinate <=> Porphobilinogen + 2 H2O (R00036, EC 4.2.1.24). Catalysed by porphobilinogen synthase: hemB (HLPR_10670).
Step 4: Porphobilinogen <=> Hydroxymethylbilane. 4 Porphobilinogen + H2O <=> Hydroxymethylbilane + 4 Ammonia (R00084, EC 2.5.1.61). Catalysed by hydroxymethylbilane synthase: hemC (HLPR_10650).
Step 5: Hydroxymethylbilane <=> Uroporphyrinogen III. Hydroxymethylbilane <=> Uroporphyrinogen III + H2O (R03165, EC 4.2.1.75). Catalysed by uroporphyrinogen III methyltransferase / synthase: cobA.
Step 6: Uroporphyrinogen III <=> Precorrin 2. Reaction R03194 (cobA), as in step 1 of module M00924.
Step 7: Precorrin 2 <=> Sirohydrochlorin. Reaction R03947 (HLPR_10640), as in step 2 of module M00924.
Step 8: Sirohydrochlorin <=> Siroheme. Reaction R02864. No gene is listed for this step.

Cobalamin biosynthesis, aerobic, uroporphyrinogen III => precorrin 2 => cobyrinate a,c-diamide (module M00925, partly present):
Step 1: Uroporphyrinogen III <=> Precorrin 2. Reaction R03194 (cobA), as in step 1 of module M00924.
Step 2: Precorrin 2 <=> Precorrin 3A. S-Adenosyl-L-methionine + Precorrin 2 <=> S-Adenosyl-L-homocysteine + Precorrin 3A + H+ (R03948, EC 2.1.1.130). Catalysed by precorrin-2/cobalt-factor-2 C20-methyltransferase: HLPR_06180.
Step 3: Precorrin 3A <=> Precorrin 3B. Reaction R05217. No gene is listed for this step.
Step 4: Precorrin 3B <=> Precorrin 4. S-Adenosyl-L-methionine + Precorrin 3B <=> S-Adenosyl-L-homocysteine + Precorrin 4 (R05180, EC 2.1.1.131). Catalysed by precorrin-3B C17-methyltransferase / cobalt-factor III methyltransferase: cobJ.
Step 5: Precorrin 4 <=> Precorrin 5. S-Adenosyl-L-methionine + Precorrin 4 <=> S-Adenosyl-L-homocysteine + Precorrin 5 (R05181, EC 2.1.1.133). Catalysed by precorrin-4/cobalt-precorrin-4 C11-methyltransferase: cobM.
Step 6: Precorrin 5 <=> Precorrin 6X. Reaction R05219. No gene is listed for this step.
Step 7: Precorrin 6X <=> Precorrin 6Y. Precorrin 6Y + NADP+ <=> Precorrin 6X + NADPH + H+ (R05150, EC 1.3.1.54). Catalysed by precorrin-6A/cobalt-precorrin-6A reductase: cobK.
Step 8: Precorrin 6Y <=> Precorrin 8X. Reaction R05149. No gene is listed for this step.
Step 9: Precorrin 8X <=> Hydrogenobyrinate (R05177, EC 5.4.99.61). Catalysed by precorrin-8X/cobalt-precorrin-8 methylmutase: HLPR_03920.
Step 10: Hydrogenobyrinate <=> Hydrogenobyrinate a,c diamide. Hydrogenobyrinate + 2 L-Glutamine + 2 ATP + 2 H2O <=> Hydrogenobyrinate a,c diamide + 2 Orthophosphate + 2 L-Glutamate + 2 ADP (R05224, EC 6.3.5.9). Catalysed by cobyrinic acid a,c-diamide synthase: HLPR_10410.
Step 11: Hydrogenobyrinate a,c diamide <=> Cob(II)yrinate a,c diamide. Reaction R05227. No gene is listed for this step.

PreQ1 biosynthesis, GTP => 7-Aminomethyl-7-deazaguanine (module M00988, partly present):
Step 1: GTP <=> Formamidopyrimidine nucleoside triphosphate. Reaction R00428 (folE), as in step 1 of module M00126.
Step 2: Formamidopyrimidine nucleoside triphosphate <=> 2,5-Diaminopyrimidine nucleoside triphosphate. Reaction R05046 (folE), as in step 2 of module M00126.
Step 3: 2,5-Diaminopyrimidine nucleoside triphosphate <=> 2,5-Diamino-6-(5'-triphosphoryl-3',4'-trihydroxy-2'-oxopentyl)-amino-4-oxopyrimidine. Reaction R05048 (folE), as in step 3 of module M00126.
Step 4: 2,5-Diamino-6-(5'-triphosphoryl-3',4'-trihydroxy-2'-oxopentyl)-amino-4-oxopyrimidine <=> 7,8-Dihydroneopterin 3'-triphosphate. Reaction R04639 (folE), as in step 4 of module M00126.
Step 5: 7,8-Dihydroneopterin 3'-triphosphate <=> 6-Carboxy-5,6,7,8-tetrahydropterin. 7,8-Dihydroneopterin 3'-triphosphate + H2O <=> 6-Carboxy-5,6,7,8-tetrahydropterin + Acetaldehyde + Triphosphate (R09959, EC 4.1.2.50). Catalysed by 6-pyruvoyltetrahydropterin/6-carboxytetrahydropterin synthase: queD (HLPR_12060).
Step 6: 6-Carboxy-5,6,7,8-tetrahydropterin <=> 7-Carboxy-7-carbaguanine. 6-Carboxy-5,6,7,8-tetrahydropterin <=> 7-Carboxy-7-carbaguanine + Ammonia (R10002, EC 4.3.99.3). Catalysed by 7-carboxy-7-deazaguanine synthase: queE (HLPR_12070).
Step 7: 7-Carboxy-7-carbaguanine <=> 7-Cyano-7-carbaguanine. 2 ATP + Ammonia + 7-Carboxy-7-carbaguanine <=> 2 AMP + 2 Diphosphate + 7-Cyano-7-carbaguanine (R09978, EC 6.3.4.20). Catalysed by 7-cyano-7-deazaguanine synthase: queC (HLPR_12080).
Step 8: 7-Cyano-7-carbaguanine <=> 7-Aminomethyl-7-carbaguanine. Reaction R07605. No gene is listed for this step.

Tryptophan biosynthesis, chorismate => tryptophan (module M00023, partly present):
Step 1: Chorismate <=> Anthranilate. Chorismate + Ammonia <=> Anthranilate + Pyruvate + H2O (R00985, EC 4.1.3.27). Catalysed by anthranilate synthase component I: trpE (HLPR_11900). Alternatively: Chorismate + L-Glutamine <=> Anthranilate + Pyruvate + L-Glutamate (R00986, EC 4.1.3.27). Catalysed by anthranilate synthase component I: trpE.
Step 2: Anthranilate <=> N-(5-Phospho-D-ribosyl)anthranilate. N-(5-Phospho-D-ribosyl)anthranilate + Diphosphate <=> Anthranilate + 5-Phospho-alpha-D-ribose 1-diphosphate (R01073, EC 2.4.2.18). Catalysed by anthranilate phosphoribosyltransferase: trpD (HLPR_11920).
Step 3: N-(5-Phospho-D-ribosyl)anthranilate <=> 1-(2-Carboxyphenylamino)-1-deoxy-D-ribulose 5-phosphate (R03509, EC 5.3.1.24). Catalysed by phosphoribosylanthranilate isomerase: HLPR_11940.
Step 4: 1-(2-Carboxyphenylamino)-1-deoxy-D-ribulose 5-phosphate <=> Indoleglycerol phosphate. 1-(2-Carboxyphenylamino)-1-deoxy-D-ribulose 5-phosphate <=> Indoleglycerol phosphate + CO2 + H2O (R03508, EC 4.1.1.48). Catalysed by indole-3-glycerol phosphate synthase: trpC (HLPR_11930).
Step 5: Indoleglycerol phosphate <=> L-Tryptophan. L-Serine + Indoleglycerol phosphate <=> L-Tryptophan + D-Glyceraldehyde 3-phosphate + H2O (R02722, EC 4.2.1.20). Catalysed by tryptophan synthase alpha chain: trpA (HLPR_11960); tryptophan synthase beta chain: trpB (HLPR_11950).

Thiamine biosynthesis, prokaryotes, AIR (+ DXP/tyrosine) => TMP/TPP (module M00127, partly present):
Step 1: Sulfur-carrier protein <=> Adenylyl-[sulfur-carrier protein]. Sulfur-carrier protein + ATP <=> Adenylyl-[sulfur-carrier protein] + Diphosphate (R07459, EC 2.7.7.73). Catalysed by sulfur carrier protein ThiS adenylyltransferase: HLPR_19380.
Step 2: Adenylyl-[sulfur-carrier protein] <=> Thiocarboxy-[sulfur-carrier protein]. [Enzyme]-S-sulfanylcysteine + Adenylyl-[sulfur-carrier protein] + Reduced acceptor <=> AMP + Thiocarboxy-[sulfur-carrier protein] + [Enzyme]-cysteine + Acceptor (R07461, EC 2.8.1.4). Catalysed by tRNA uracil 4-sulfurtransferase: thiI (HLPR_23150).
Step 3: New starting compound: L-Tyrosine <=> Iminoglycine. L-Tyrosine + S-Adenosyl-L-methionine + Reduced acceptor <=> Iminoglycine + 4-Cresol + 5'-Deoxyadenosine + L-Methionine + Acceptor (R10246, EC 4.1.99.19). Catalysed by 2-iminoacetate synthase: hydG (HLPR_06960), thiH (HLPR_19360).
Step 4: 1-Deoxy-D-xylulose 5-phosphate + Iminoglycine + Thiocarboxy-[sulfur-carrier protein] <=> 2-[(2R,5Z)-2-Carboxy-4-methylthiazol-5(2H)-ylidene]ethyl phosphate. 1-Deoxy-D-xylulose 5-phosphate + Iminoglycine + Thiocarboxy-[sulfur-carrier protein] <=> 2-[(2R,5Z)-2-Carboxy-4-methylthiazol-5(2H)-ylidene]ethyl phosphate + Sulfur-carrier protein + 2 H2O (R10247, EC 2.8.1.10). Catalysed by thiazole synthase: HLPR_19370.
Step 5: 2-[(2R,5Z)-2-Carboxy-4-methylthiazol-5(2H)-ylidene]ethyl phosphate <=> 2-(2-Carboxy-4-methylthiazol-5-yl)ethyl phosphate. Reaction R09977. No gene is listed for this step.
Step 6: New starting compound: Aminoimidazole ribotide <=> 4-Amino-2-methyl-5-(phosphooxymethyl)pyrimidine. Aminoimidazole ribotide + S-Adenosyl-L-methionine <=> 4-Amino-2-methyl-5-(phosphooxymethyl)pyrimidine + 5'-Deoxyadenosine + L-Methionine + Formate + CO (R03472, EC 4.1.99.17). Catalysed by phosphomethylpyrimidine synthase: thiC (HLPR_19340).
Step 7: 4-Amino-2-methyl-5-(phosphooxymethyl)pyrimidine <=> 4-Amino-5-hydroxymethyl-2-methylpyrimidine diphosphate. Reaction R04509. No gene is listed for this step.
Step 8: 4-Amino-5-hydroxymethyl-2-methylpyrimidine diphosphate + 2-(2-Carboxy-4-methylthiazol-5-yl)ethyl phosphate <=> Thiamin monophosphate. 4-Amino-5-hydroxymethyl-2-methylpyrimidine diphosphate + 2-(2-Carboxy-4-methylthiazol-5-yl)ethyl phosphate <=> Thiamin monophosphate + Diphosphate + CO2 (R10712, EC 2.5.1.3). Catalysed by thiamine-phosphate pyrophosphorylase: HLPR_19350.
Step 9: Thiamin monophosphate <=> Thiamin diphosphate. Reaction R00617. No gene is listed for this step.

NAD biosynthesis, tryptophan => quinolinate => NAD (module M00912, partly present):
Step 1: L-Tryptophan <=> L-Formylkynurenine. Reaction R00678. No gene is listed for this step.
Step 2: L-Formylkynurenine <=> L-Kynurenine. L-Formylkynurenine + H2O <=> Formate + L-Kynurenine (R01959, EC 3.5.1.9). Catalysed by arylformamidase: HLPR_05120.
Step 3: L-Kynurenine <=> 3-Hydroxy-L-kynurenine. Reaction R01960. No gene is listed for this step.
Step 4: 3-Hydroxy-L-kynurenine <=> 3-Hydroxyanthranilate. 3-Hydroxy-L-kynurenine + H2O <=> 3-Hydroxyanthranilate + L-Alanine (R02668, EC 3.7.1.3). Catalysed by kynureninase: kynU (HLPR_03670).
Step 5: 3-Hydroxyanthranilate <=> 2-Amino-3-carboxymuconate semialdehyde. Reaction R02665. No gene is listed for this step.
Step 6: 2-Amino-3-carboxymuconate semialdehyde <=> Quinolinate. Quinolinate + H2O <=> 2-Amino-3-carboxymuconate semialdehyde (R04293). Non-enzymatic.
Step 7: Quinolinate <=> Nicotinate D-ribonucleotide. Reaction R03348 (nadC), as in step 3 of module M00115.
Step 8: Nicotinate D-ribonucleotide <=> Deamino-NAD+. Reaction R03005 (nadD), as in step 4 of module M00115.
Step 9: Deamino-NAD+ <=> NAD+. Reaction R00189 (nadE), as in step 5 of module M00115.

Deoxyribonucleotide biosynthesis, ADP/GDP/CDP/UDP => dATP/dGTP/dCTP/dUTP (module M00053, partly present):
Step 1: ADP <=> dADP. Reaction R02017. No gene is listed for this step.
Step 2: dADP <=> dATP. ATP + dADP <=> ADP + dATP (R01137, EC 2.7.4.6). Catalysed by nucleoside-diphosphate kinase: ndk.
Step 3: New starting compound: GDP <=> dGDP. Reaction R02019. No gene is listed for this step.
Step 4: dGDP <=> dGTP. ATP + dGDP <=> ADP + dGTP (R01857, EC 2.7.4.6). Catalysed by nucleoside-diphosphate kinase: ndk.
Step 5: New starting compound: CDP <=> dCDP. Reaction R02024. No gene is listed for this step.
Step 6: dCDP <=> dCTP. ATP + dCDP <=> ADP + dCTP (R02326, EC 2.7.4.6). Catalysed by nucleoside-diphosphate kinase: ndk.
Step 7: New starting compound: UDP <=> dUDP. Reaction R02018. No gene is listed for this step.
Step 8: dUDP <=> dUTP. ATP + dUDP <=> ADP + dUTP (R02331, EC 2.7.4.6). Catalysed by nucleoside-diphosphate kinase: ndk.

Pantothenate biosynthesis, valine/L-aspartate => pantothenate (module M00119, partly present):
Step 1: L-Valine <=> 3-Methyl-2-oxobutanoic acid. Reaction R01214 (HLPR_06520, ilvE), as in step 5 of module M00019.
Step 2: 3-Methyl-2-oxobutanoic acid <=> 2-Dehydropantoate. 5,10-Methylenetetrahydrofolate + 3-Methyl-2-oxobutanoic acid + H2O <=> Tetrahydrofolate + 2-Dehydropantoate (R01226, EC 2.1.2.11). Catalysed by 3-methyl-2-oxobutanoate hydroxymethyltransferase: panB (HLPR_08230).
Step 3: 2-Dehydropantoate <=> (R)-Pantoate. Reaction R02472. No gene is listed for this step.
Step 4: New starting compound: L-Aspartate <=> beta-Alanine. L-Aspartate <=> beta-Alanine + CO2 (R00489, EC 4.1.1.11). Catalysed by aspartate 1-decarboxylase: HLPR_08250.
Step 5: (R)-Pantoate + beta-Alanine <=> Pantothenate. ATP + (R)-Pantoate + beta-Alanine <=> AMP + Diphosphate + Pantothenate (R02473, EC 6.3.2.1). Catalysed by pantoate--beta-alanine ligase: panC (HLPR_08240).

Leucine biosynthesis, 2-oxoisovalerate => 2-oxoisocaproate (module M00432, partly present):
Step 1: 3-Methyl-2-oxobutanoic acid + Acetyl-CoA <=> alpha-Isopropylmalate. alpha-Isopropylmalate + CoA <=> Acetyl-CoA + 3-Methyl-2-oxobutanoic acid + H2O (R01213, EC 2.3.3.13). Catalysed by 2-isopropylmalate synthase: HLPR_19040.
